BIFADO (epalanques/MSBHH): NAD/Exchange
Organism: an organism or community that the file does not name
2 reactions.

- Nicotinate_C6H5NO2 [cytosol] <-> Nicotinate_C6H5NO2 [extraorganism]. Nicotinic acid transport via diffusion (extracellular to periplasm), no gene assigned.
Boundary reactions, boundary, both ways: Nicotinate_C6H5NO2.